AGORA2 Streptococcus mutans NN2025: Pentose phosphate pathway
Organism: Streptococcus mutans NN2025
13 reactions and 18 genes.

reaction | equation | compartment | EC | gene rule | PMID
ATP:Sedoheptulose 1-Phosphotransferase | Sedoheptulose + ATP <-> Sedoheptulose 1-phosphate + ADP + proton | cytosol | 2.7.1.3 | SMUNN2025_RS04745 | -
Phosphopentomutase | alpha-D-Ribose 1-phosphate <-> alpha-D-Ribose 5-phosphate | cytosol | 5.4.2.-, 5.4.2.2, 5.4.2.7 | WP_002283113.1 or SMUNN2025_RS04270 | -
Phosphoribosylpyrophosphate Synthetase | ATP + alpha-D-Ribose 5-phosphate <-> AMP + proton + 5-Phospho-alpha-D-ribose 1-diphosphate | cytosol | 2.7.6.1 | SMUNN2025_RS05100 or SMUNN2025_RS00195 or WP_002277784.1 | -
Ribose-5-Phosphate Isomerase | alpha-D-Ribose 5-phosphate <-> D-ribulose 5-phosphate(2-) | cytosol | 5.3.1.6 | SMUNN2025_RS04265 or WP_002263209.1 | -
Ribulose 5-Phosphate 3-Epimerase | D-ribulose 5-phosphate(2-) <-> D-xylulose 5-phosphate(2-) | cytosol | 5.1.3.1 | (WP_002270334.1 or SMUNN2025_RS08190) or (SMUNN2025_RS03440 or WP_002283091.1) | -
Transketolase | alpha-D-Ribose 5-phosphate + D-xylulose 5-phosphate(2-) <-> Glyceraldehyde 3-phosphate + Sedoheptulose 7-phosphate | cytosol | 2.2.1.1 | 511691.3.1680_42.peg | -
2-Deoxy-D-ribose-5-phosphate acetaldehyde-lyase | 2-deoxy-D-ribose 5-phosphate(2-) <-> Acetaldehyde + Glyceraldehyde 3-phosphate | cytosol | 4.1.2.4 | SMUNN2025_RS04760 | -
Transketolase | D-Erythrose 4-phosphate + D-xylulose 5-phosphate(2-) <-> D-Fructose 6-phosphate + Glyceraldehyde 3-phosphate | cytosol | 2.2.1.1 | 511691.3.1680_42.peg | -
ATPSedoheptulose 7-phosphate 1-phosphotransferase | ATP + Sedoheptulose 7-phosphate -> ADP + proton + Sedoheptulose 1,7-bisphosphate | cytosol | 2.7.1.11 | WP_012997747.1 or SMUNN2025_RS04450 | -
Sedoheptulose 1,7-bisphosphate D-glyceraldehyde-3-phosphate-lyase | Sedoheptulose 1,7-bisphosphate <-> Dihydroxyacetone phosphate + D-Erythrose 4-phosphate | cytosol | 4.1.2.13 | SMUNN2025_RS07475 or SMUNN2025_RS00545 | -
Xylitol Dehydrogenase (D-Xyulose-Forming) | Nicotinamide adenine dinucleotide + xylitol <-> proton + Nicotinamide adenine dinucleotide - reduced + D-xylulose | cytosol | 1.1.1.9 | - | -
Xylulokinase | ATP + D-xylulose -> ADP + proton + D-xylulose 5-phosphate(2-) | cytosol | 2.7.1.17 | - | -
2-Deoxy-D-Ribose 1-Phosphate 1, 5-Phosphomutase Ec:5.4.2.7 | 2-Deoxy-D-ribose 1-phosphate <-> 2-deoxy-D-ribose 5-phosphate(2-) | cytosol | 5.4.2.7 | WP_002283113.1 or SMUNN2025_RS04270 | -